AGORA2 Lactobacillus salivarius NIAS840: CoA synthesis
Organism: Lactobacillus salivarius NIAS840
10 reactions and 8 genes.
Reactions are grouped by the subsystem they have in other AGORA2 strains.

1. 2 dehydropantoate formaldehyde lyase 3 methyl 2 oxobutanoate forming (2DHPL)
   2-Dehydropantoate ⇌ 3-methyl-2-oxobutanoate + formaldehyde  (cytoplasm)
   Genes: NIAS840_RS05930

2. acyl-carrier protein synthase (ACPS1), EC 2.7.8.7
   apoprotein + Coenzyme A → acyl carrier protein + proton + adenosine 3,5-bismonophosphate(4-)  (cytoplasm)
   Genes: NIAS840_RS03970

3. 2-dehydropantoate 2-reductase (DPR), EC 1.1.1.169
   2-Dehydropantoate + proton + Nicotinamide adenine dinucleotide phosphate - reduced → Nicotinamide adenine dinucleotide phosphate + (R)-Pantoate  (cytoplasm)
   Genes: 1029822.3.358.peg

4. Pantothenate Kinase (PNTK), EC 2.7.1.33
   ATP + (R)-Pantothenate → D-4-Phosphopantothenate + ADP + proton  (cytoplasm)
   Genes: 1029822.3.506_8.peg

5. Phosphopantothenate-Cysteine Ligase (PPNCL3), EC 6.3.2.-, 6.3.2.5
   D-4-Phosphopantothenate + ATP + L-cysteine → N-((R)-4-Phosphopantothenoyl)-L-cysteine + AMP + proton + Diphosphate  (cytoplasm)
   Genes: NIAS840_RS05405

6. Phosphopantothenoylcysteine Decarboxylase (PPCDC), EC 4.1.1.36
   N-((R)-4-Phosphopantothenoyl)-L-cysteine + proton → Carbon dioxide + Pantetheine 4-phosphate  (cytoplasm)
   Genes: 1029822.3.1011.peg

7. Phosphopantetheine Adenylyltransferase (Ec 2.7.7.3) (PTPAT)
   ATP + proton + Pantetheine 4-phosphate → Dephospho-CoA + Diphosphate  (cytoplasm)
   Genes: 1029822.3.1110_15.peg

8. Dephospho Coenzyme A Kinase (DPCOAK), EC 2.7.1.24
   ATP + Dephospho-CoA → ADP + Coenzyme A + proton  (cytoplasm)
   Genes: 1029822.3.894_12.peg

9. ATP:Pantothenate 4-Phosphotransferase (r0578), EC 2.7.1.33
   ATP + pantetheine ⇌ ADP + proton + Pantetheine 4-phosphate  (cytoplasm)
   Genes: 1029822.3.506_8.peg

10. (R)-4-Phosphopantothenate:L-Cysteine Ligase Ec:6.3.2.5 (r0671)
   D-4-Phosphopantothenate + CTP + L-cysteine → N-((R)-4-Phosphopantothenoyl)-L-cysteine + CMP + proton + Diphosphate  (cytoplasm)
   Genes: 1029822.3.1011.peg